Pathway: RNA degradation - Staphylococcus sp. NRL 16/872
KEGG pathway staz03018
Organism: Staphylococcus sp. NRL 16/872 (Prokaryotes > Bacteria > Bacilli > Staphylococcus)
The steps and any description are KEGG's general ones. This genome's genes are matched to them by orthology.
Only part of this genome's gene assignments is listed here.
Class: Genetic Information Processing > Folding, sorting and degradation

## Genes
pfkA (MT340_006000): 6-phosphofructokinase 1 [K00850; EC 2.7.1.11]
pnp (MT340_007885): polyribonucleotide nucleotidyltransferase [K00962; EC 2.7.7.8]
rho (MT340_003995): transcription termination factor Rho [K03628]
dnaK (MT340_006510): molecular chaperone DnaK [K04043]
groL (MT340_004440): chaperonin GroEL [K04077; EC 5.6.1.7]
